EMBL GEMs Eremococcus coleocola DSM 15696: Vitamins and Cofactor Biosynthesis
Organism: Eremococcus coleocola DSM 15696
4 reactions and 2 genes.
The model file names no subsystems; reactions are grouped by the subsystem or pathway that their identifiers have in BiGG, VMH, KEGG or MetaCyc, so a group may be only a fragment of its pathway.

1. Hydroxymethylpyrimidine kinase (CTP) (HMPK2)
   4-Amino-5-hydroxymethyl-2-methylpyrimidine + CTP => 4-Amino-2-methyl-5-phosphomethylpyrimidine + CDP + H+  (cytosol)
   Genes: WP_028124964.1

2. Hydroxymethylpyrimidine kinase (UTP) (HMPK3)
   4-Amino-5-hydroxymethyl-2-methylpyrimidine + UTP => 4-Amino-2-methyl-5-phosphomethylpyrimidine + H+ + UDP  (cytosol)
   Genes: WP_028124964.1

3. Hydroxymethylpyrimidine kinase (GTP) (HMPK4)
   4-Amino-5-hydroxymethyl-2-methylpyrimidine + GTP => 4-Amino-2-methyl-5-phosphomethylpyrimidine + GDP + H+  (cytosol)
   Genes: WP_028124964.1

4. Phosphopantothenate-cysteine ligase (PPNCL), EC 6.3.2.5
   D-4'-Phosphopantothenate + CTP + L-Cysteine => N-((R)-4-Phosphopantothenoyl)-L-cysteine + CDP + H+ + Phosphate  (cytosol)
   Genes: WP_028124640.1